One subsystem of filtered-Reactions.tbl (DriesClose/Validation-PaRMMoSaHN), a genome-scale metabolic model of an organism or community that the file does not name: 16 reactions and 9 genes.

1. L-Leucine:2-oxoglutarate aminotransferase, EC 2.6.1.42
   2-Oxoglutarate + L-Leucine <-> L-Glutamate + 4MOP  (cytosol)
   Genes: OCPOBL_25670

2. L-Valine:2-oxoglutarate aminotransferase, EC 2.6.1.42
   2-Oxoglutarate + L-Valine <-> L-Glutamate + 3-Methyl-2-oxobutanoate  (cytosol)
   Genes: OCPOBL_25670

3. L-Isoleucine:2-oxoglutarate aminotransferase, EC 2.6.1.42
   2-Oxoglutarate + L-Isoleucine <-> L-Glutamate + 3MOP  (cytosol)
   Genes: OCPOBL_25670

4. 2,3-Dihydroxy-3-methylbutanoate hydro-lyase, EC 4.2.1.9
   2,3-Dihydroxy-isovalerate -> H2O + 3-Methyl-2-oxobutanoate  (cytosol)
   Genes: OCPOBL_03990 or OCPOBL_16680 or OCPOBL_18315 or OCPOBL_24255

5. (R)-2-Methylmalate hydro-lyase, EC 4.2.1.35
   D-Citramalate <-> H2O + Citraconate  (cytosol)
   Genes: OCPOBL_09740

6. (R)-2,3-Dihydroxy-3-methylbutanoate hydro-lyase, EC 4.2.1.9
   (2R)-2,3-dihydroxy-3-methylbutanoate -> H2O + 3-Methyl-2-oxobutanoate  (cytosol)
   Genes: OCPOBL_03990 or OCPOBL_16680 or OCPOBL_18315 or OCPOBL_24255

7. pyruvate:pyruvate acetaldehydetransferase (decarboxylating), EC 2.2.1.6, 4.1.3.18
   2 Pyruvate + H+ -> CO2 + ALCTT  (cytosol)
   Genes: OCPOBL_03995 or OCPOBL_27655

8. 2-Acetolactate pyruvate-lyase (carboxylating), EC 2.2.1.6, 4.1.3.18
   ALCTT + TPP <-> Pyruvate + 2-Hydroxyethyl-ThPP  (cytosol)
   Genes: OCPOBL_03995 or OCPOBL_27655

9. pyruvate:thiamin diphosphate acetaldehydetransferase (decarboxylating), EC 2.2.1.6, 4.1.3.18
   Pyruvate + H+ + TPP -> CO2 + 2-Hydroxyethyl-ThPP  (cytosol)
   Genes: OCPOBL_03995 or OCPOBL_27655

10. (S)-2-Aceto-2-hydroxybutanoate pyruvate-lyase (carboxylating), EC 2.2.1.6, 4.1.3.18
   2-Hydroxyethyl-ThPP + 2-Oxobutyrate <-> TPP + 2-Aceto-2-hydroxybutanoate  (cytosol)
   Genes: OCPOBL_03995 or OCPOBL_27655

11. (S)-2-Acetolactate pyruvate-lyase (carboxylating), EC 2.2.1.6, 4.1.3.18
   TPP + (2S)-2-hydroxy-2-methyl-3-oxobutanoate <-> Pyruvate + 2-Hydroxyethyl-ThPP  (cytosol)
   Genes: OCPOBL_03995 or OCPOBL_27655

12. pyruvate:2-oxobutanoate acetaldehydetransferase (decarboxylating), EC 2.2.1.6, 4.1.3.18
   Pyruvate + H+ + 2-Oxobutyrate -> CO2 + 2-Aceto-2-hydroxybutanoate  (cytosol)
   Genes: OCPOBL_03995 or OCPOBL_27655

13. ketol-acid reductoisomerase (2-Acetolactate), EC 1.1.1.86, 1.1.1.89
   H+ + NADPH + 2-Aceto-2-hydroxybutanoate <-> NADP + 2,3-Dihydroxy-3-methylvalerate  (cytosol)
   Genes: OCPOBL_09750

14. (R)-2,3-Dihydroxy-3-methylpentanoate hydro-lyase, EC 4.2.1.9
   2,3-Dihydroxy-3-methylvalerate -> H2O + 3MOP  (cytosol)
   Genes: OCPOBL_03990 or OCPOBL_16680 or OCPOBL_18315 or OCPOBL_24255

15. dihydroxy-acid dehydratase (2,3-dihydroxy-3-methylpentanoate), EC 4.2.1.9
   2,3-Dihydroxy-3-methylvalerate -> H2O + (R)-2-Oxo-3-methylpentanoate  (cytosol)
   Genes: OCPOBL_03990 or OCPOBL_16680 or OCPOBL_18315 or OCPOBL_24255

16. pyruvate:pyruvate acetaldehydetransferase (decarboxylating), EC 2.2.1.6, 4.1.3.18
   2 Pyruvate + H+ -> CO2 + (2S)-2-hydroxy-2-methyl-3-oxobutanoate  (cytosol)
   Genes: OCPOBL_03995 or OCPOBL_27655

Subsystem: L-isoleucine biosynthesis II